ecModel (SysBioChalmers/EnzymeConstrained_humanModels): Fatty acid oxidation (part 2 of 7)
Organism: Homo sapiens
1025 reactions and 57 genes.

reaction | equation | compartment | EC | gene rule | PMID
HDECAACBP_REV: Transport of 3-Hydroxyhexadecanoylcoa from Mitochondria into the Cytosol (reversible) | 3-Hydroxyhexadecanoyl Coenzyme A [cytosol] -> 3-Hydroxyhexadecanoyl Coenzyme A [mitochondria] | several | - | DBI | -
HDECAACBP: Transport of 3-Hydroxyhexadecanoylcoa from Mitochondria into the Cytosol | 3-Hydroxyhexadecanoyl Coenzyme A [mitochondria] -> 3-Hydroxyhexadecanoyl Coenzyme A [cytosol] | several | - | DBI | -
arm_C182OHc: Production of 3-Hydroxyoctadecadienoylcarnitine (arm) | L-carnitine + 3-Hydroxyoctadecadienoyl Coenzyme A -> pmet_C182OHc | cytosol | - | CPT1A or CPT1C or CPT1B | -
C182OHcNo1: Production of 3-Hydroxyoctadecadienoylcarnitine (No1) | 0.0057438 prot_P50416 [extracellular] + pmet_C182OHc [cytosol] -> CoA [cytosol] + 3-Hydroxyoctadecadienoylcarnitine [cytosol] | several | - | CPT1A | -
arm_C182OHc_REV: Production of 3-Hydroxyoctadecadienoylcarnitine (reversible) (arm) | CoA + 3-Hydroxyoctadecadienoylcarnitine -> pmet_C182OHc_REV | cytosol | - | CPT1A or CPT1C or CPT1B | -
C182OHc_REVNo1: Production of 3-Hydroxyoctadecadienoylcarnitine (reversible) (No1) | 0.0057438 prot_P50416 [extracellular] + pmet_C182OHc_REV [cytosol] -> L-carnitine [cytosol] + 3-Hydroxyoctadecadienoyl Coenzyme A [cytosol] | several | - | CPT1A | -
OCTDEC2ACBP_REV: Transport of 3-Hydroxyoctadecadienoyl Coenzyme A from Mitochondria into Cytosol (reversible) | 3-Hydroxyoctadecadienoyl Coenzyme A [cytosol] -> 3-Hydroxyoctadecadienoyl Coenzyme A [mitochondria] | several | - | DBI | -
OCTDEC2ACBP: Transport of 3-Hydroxyoctadecadienoyl Coenzyme A from Mitochondria into Cytosol | 3-Hydroxyoctadecadienoyl Coenzyme A [mitochondria] -> 3-Hydroxyoctadecadienoyl Coenzyme A [cytosol] | several | - | DBI | -
arm_C18OHc: Production of 3-Hydroxyoctadecanoylcarnitine (arm) | L-carnitine + (S)-3-Hydroxyoctadecanoyl Coenzyme A -> pmet_C18OHc | cytosol | - | CPT1A or CPT1C or CPT1B | -
C18OHcNo1: Production of 3-Hydroxyoctadecanoylcarnitine (No1) | 0.0057438 prot_P50416 [extracellular] + pmet_C18OHc [cytosol] -> CoA [cytosol] + 3-Hydroxyoctadecanoyl Carnitine [cytosol] | several | - | CPT1A | -
arm_C18OHc_REV: Production of 3-Hydroxyoctadecanoylcarnitine (reversible) (arm) | CoA + 3-Hydroxyoctadecanoyl Carnitine -> pmet_C18OHc_REV | cytosol | - | CPT1A or CPT1C or CPT1B | -
C18OHc_REVNo1: Production of 3-Hydroxyoctadecanoylcarnitine (reversible) (No1) | 0.0057438 prot_P50416 [extracellular] + pmet_C18OHc_REV [cytosol] -> L-carnitine [cytosol] + (S)-3-Hydroxyoctadecanoyl Coenzyme A [cytosol] | several | - | CPT1A | -
HOCDACBP_REV: Transport of (S)-3-Hydroxyoctadecanoyl Coenzyme A from Mitochondria into the Cytosol (reversible) | (S)-3-Hydroxyoctadecanoyl Coenzyme A [cytosol] -> (S)-3-Hydroxyoctadecanoyl Coenzyme A [mitochondria] | several | - | DBI | -
HOCDACBP: Transport of (S)-3-Hydroxyoctadecanoyl Coenzyme A from Mitochondria into the Cytosol | (S)-3-Hydroxyoctadecanoyl Coenzyme A [mitochondria] -> (S)-3-Hydroxyoctadecanoyl Coenzyme A [cytosol] | several | - | DBI | -
arm_C4OHc: Production of 3-Hydroxybytyryl Carnitinec (arm) | L-carnitine + (R)-3-hydroxybutanoyl-CoA -> pmet_C4OHc | cytosol | - | CPT1A or CPT1C or CPT1B | -
C4OHcNo1: Production of 3-Hydroxybytyryl Carnitinec (No1) | 0.0057438 prot_P50416 [extracellular] + pmet_C4OHc [cytosol] -> CoA [cytosol] + 3-Hydroxy Butyryl Carnitine [cytosol] | several | - | CPT1A | -
arm_C4OHc_REV: Production of 3-Hydroxybytyryl Carnitinec (reversible) (arm) | CoA + 3-Hydroxy Butyryl Carnitine -> pmet_C4OHc_REV | cytosol | - | CPT1A or CPT1C or CPT1B | -
C4OHc_REVNo1: Production of 3-Hydroxybytyryl Carnitinec (reversible) (No1) | 0.0057438 prot_P50416 [extracellular] + pmet_C4OHc_REV [cytosol] -> L-carnitine [cytosol] + (R)-3-hydroxybutanoyl-CoA [cytosol] | several | - | CPT1A | -
3HBCOARc_REV: Transport of (R)-3-Hydroxybutanoyl Coenzyme A into Cytosol (reversible) | (R)-3-hydroxybutanoyl-CoA [cytosol] -> (R)-3-hydroxybutanoyl-CoA [mitochondria] | several | - | DBI | -
3HBCOARc: Transport of (R)-3-Hydroxybutanoyl Coenzyme A into Cytosol | (R)-3-hydroxybutanoyl-CoA [mitochondria] -> (R)-3-hydroxybutanoyl-CoA [cytosol] | several | - | DBI | -
arm_C51CPT1: Production of Tiglylcarnitine (arm) | L-carnitine + tiglyl-CoA -> pmet_C51CPT1 | cytosol | - | CPT1A or CPT1C or CPT1B | -
C51CPT1No1: Production of Tiglylcarnitine (No1) | 0.0057438 prot_P50416 [extracellular] + pmet_C51CPT1 [cytosol] -> CoA [cytosol] + Tiglyl Carnitine [cytosol] | several | - | CPT1A | -
arm_C51CPT1_REV: Production of Tiglylcarnitine (reversible) (arm) | CoA + Tiglyl Carnitine -> pmet_C51CPT1_REV | cytosol | - | CPT1A or CPT1C or CPT1B | -
C51CPT1_REVNo1: Production of Tiglylcarnitine (reversible) (No1) | 0.0057438 prot_P50416 [extracellular] + pmet_C51CPT1_REV [cytosol] -> L-carnitine [cytosol] + tiglyl-CoA [cytosol] | several | - | CPT1A | -
arm_C60CPT1: Production of Hexanoylcarnitine (arm) | hexanoyl-CoA + L-carnitine -> pmet_C60CPT1 | cytosol | - | CPT1A or CPT1C or CPT1B | -
C60CPT1No1: Production of Hexanoylcarnitine (No1) | 0.0057438 prot_P50416 [extracellular] + pmet_C60CPT1 [cytosol] -> CoA [cytosol] + Hexanoyl Carnitine [cytosol] | several | - | CPT1A | -
arm_C60CPT1_REV: Production of Hexanoylcarnitine (reversible) (arm) | CoA + Hexanoyl Carnitine -> pmet_C60CPT1_REV | cytosol | - | CPT1A or CPT1C or CPT1B | -
C60CPT1_REVNo1: Production of Hexanoylcarnitine (reversible) (No1) | 0.0057438 prot_P50416 [extracellular] + pmet_C60CPT1_REV [cytosol] -> hexanoyl-CoA [cytosol] + L-carnitine [cytosol] | several | - | CPT1A | -
arm_C6DCc: Production of Adipoylcarnitine (arm) | L-carnitine + Adipoyl Coenzyme A -> pmet_C6DCc | cytosol | - | CPT1A or CPT1C or CPT1B | -
C6DCcNo1: Production of Adipoylcarnitine (No1) | 0.0057438 prot_P50416 [extracellular] + pmet_C6DCc [cytosol] -> CoA [cytosol] + Adipoyl Carnitine [cytosol] | several | - | CPT1A | -
arm_C6DCc_REV: Production of Adipoylcarnitine (reversible) (arm) | CoA + Adipoyl Carnitine -> pmet_C6DCc_REV | cytosol | - | CPT1A or CPT1C or CPT1B | -
C6DCc_REVNo1: Production of Adipoylcarnitine (reversible) (No1) | 0.0057438 prot_P50416 [extracellular] + pmet_C6DCc_REV [cytosol] -> L-carnitine [cytosol] + Adipoyl Coenzyme A [cytosol] | several | - | CPT1A | -
arm_C8DCc: Production of Suberylcarnitine (arm) | L-carnitine + Suberyl Coenzyme A -> pmet_C8DCc | cytosol | - | CPT1A or CPT1C or CPT1B | -
C8DCcNo1: Production of Suberylcarnitine (No1) | 0.0057438 prot_P50416 [extracellular] + pmet_C8DCc [cytosol] -> CoA [cytosol] + Suberyl Carnitine [cytosol] | several | - | CPT1A | -
C8DCcNo2: Production of Suberylcarnitine (No2) | 0.0057438 prot_Q8TCG5 [extracellular] + pmet_C8DCc [cytosol] -> CoA [cytosol] + Suberyl Carnitine [cytosol] | several | - | CPT1C | -
C8DCcNo3: Production of Suberylcarnitine (No3) | 0.0057438 prot_Q92523 [extracellular] + pmet_C8DCc [cytosol] -> CoA [cytosol] + Suberyl Carnitine [cytosol] | several | - | CPT1B | -
arm_FAOXC12DCc: Formation of Dodecanedioyl Carnitine (arm) | L-carnitine + Dodecanedioyl Coenzyme A -> pmet_FAOXC12DCc | cytosol | - | CPT1A or CPT1C or CPT1B | -
FAOXC12DCcNo1: Formation of Dodecanedioyl Carnitine (No1) | 0.0057438 prot_P50416 [extracellular] + pmet_FAOXC12DCc [cytosol] -> CoA [cytosol] + Dodecanedioyl Carnitine [cytosol] | several | - | CPT1A | -
arm_FAOXC12DCc_REV: Formation of Dodecanedioyl Carnitine (reversible) (arm) | CoA + Dodecanedioyl Carnitine -> pmet_FAOXC12DCc_REV | cytosol | - | CPT1A or CPT1C or CPT1B | -
FAOXC12DCc_REVNo1: Formation of Dodecanedioyl Carnitine (reversible) (No1) | 0.0057438 prot_P50416 [extracellular] + pmet_FAOXC12DCc_REV [cytosol] -> L-carnitine [cytosol] + Dodecanedioyl Coenzyme A [cytosol] | several | - | CPT1A | -
arm_FAOXC3DC: Malonylcoa->Malonylcarnitine (arm) | L-carnitine + malonyl-CoA -> pmet_FAOXC3DC | cytosol | - | CPT1A or CPT1C or CPT1B | -
FAOXC3DCNo1: Malonylcoa->Malonylcarnitine (No1) | 0.0057438 prot_P50416 [extracellular] + pmet_FAOXC3DC [cytosol] -> CoA [cytosol] + Malonyl Carnitine [cytosol] | several | - | CPT1A | -
arm_FAOXC3DC_REV: Malonylcoa->Malonylcarnitine (reversible) (arm) | CoA + Malonyl Carnitine -> pmet_FAOXC3DC_REV | cytosol | - | CPT1A or CPT1C or CPT1B | -
FAOXC3DC_REVNo1: Malonylcoa->Malonylcarnitine (reversible) (No1) | 0.0057438 prot_P50416 [extracellular] + pmet_FAOXC3DC_REV [cytosol] -> L-carnitine [cytosol] + malonyl-CoA [cytosol] | several | - | CPT1A | -
arm_FAOXC4C4DCc: Succ->C4Dcc (arm) | L-carnitine + succinyl-CoA -> pmet_FAOXC4C4DCc | cytosol | - | CPT1A or CPT1C or CPT1B | -
FAOXC4C4DCcNo1: Succ->C4Dcc (No1) | 0.0057438 prot_P50416 [extracellular] + pmet_FAOXC4C4DCc [cytosol] -> CoA [cytosol] + Succinyl Carnitine [cytosol] | several | - | CPT1A | -
arm_FAOXC4C4DCc_REV: Succ->C4Dcc (reversible) (arm) | CoA + Succinyl Carnitine -> pmet_FAOXC4C4DCc_REV | cytosol | - | CPT1A or CPT1C or CPT1B | -
FAOXC4C4DCc_REVNo1: Succ->C4Dcc (reversible) (No1) | 0.0057438 prot_P50416 [extracellular] + pmet_FAOXC4C4DCc_REV [cytosol] -> L-carnitine [cytosol] + succinyl-CoA [cytosol] | several | - | CPT1A | -
arm_FAOXC5C5DCc: Production of Glutaryl Carnitine (arm) | H+ + L-carnitine + glutaryl-CoA -> pmet_FAOXC5C5DCc | cytosol | - | CPT1A or CPT1C or CPT1B | -
FAOXC5C5DCcNo1: Production of Glutaryl Carnitine (No1) | 0.0057438 prot_P50416 [extracellular] + pmet_FAOXC5C5DCc [cytosol] -> CoA [cytosol] + Glutaryl Carnitine [cytosol] | several | - | CPT1A | -
arm_FAOXC5C5DCc_REV: Production of Glutaryl Carnitine (reversible) (arm) | CoA + Glutaryl Carnitine -> pmet_FAOXC5C5DCc_REV | cytosol | - | CPT1A or CPT1C or CPT1B | -
FAOXC5C5DCc_REVNo1: Production of Glutaryl Carnitine (reversible) (No1) | 0.0057438 prot_P50416 [extracellular] + pmet_FAOXC5C5DCc_REV [cytosol] -> H+ [cytosol] + L-carnitine [cytosol] + glutaryl-CoA [cytosol] | several | - | CPT1A | -
GLUTCOAACBP_REV: Transport of Glutaryl Coenzyme A from Mitochondria into Cytosol (reversible) | glutaryl-CoA [cytosol] -> glutaryl-CoA [mitochondria] | several | - | DBI | -
GLUTCOAACBP: Transport of Glutaryl Coenzyme A from Mitochondria into Cytosol | glutaryl-CoA [mitochondria] -> glutaryl-CoA [cytosol] | several | - | DBI | -
arm_FAOXC5OHc: (3-Hydroxyisovalerylcoa->3-Hydroxyisovalerylcarnitine) (arm) | L-carnitine + 3-Hydroxyisovaleryl Coenzyme A -> pmet_FAOXC5OHc | cytosol | - | CPT1A or CPT1C or CPT1B | -
FAOXC5OHcNo1: (3-Hydroxyisovalerylcoa->3-Hydroxyisovalerylcarnitine) (No1) | 0.0057438 prot_P50416 [extracellular] + pmet_FAOXC5OHc [cytosol] -> CoA [cytosol] + 3-Hydroxy-Isovaleryl Carnitine [cytosol] | several | - | CPT1A | -
arm_FAOXC5OHc_REV: (3-Hydroxyisovalerylcoa->3-Hydroxyisovalerylcarnitine) (reversible) (arm) | CoA + 3-Hydroxy-Isovaleryl Carnitine -> pmet_FAOXC5OHc_REV | cytosol | - | CPT1A or CPT1C or CPT1B | -
FAOXC5OHc_REVNo1: (3-Hydroxyisovalerylcoa->3-Hydroxyisovalerylcarnitine) (reversible) (No1) | 0.0057438 prot_P50416 [extracellular] + pmet_FAOXC5OHc_REV [cytosol] -> L-carnitine [cytosol] + 3-Hydroxyisovaleryl Coenzyme A [cytosol] | several | - | CPT1A | -
HIVCACBP_REV: Transport of 3-Hydroxyisovalerylcoa from Mitochondria into the Cytosol (reversible) | 3-Hydroxyisovaleryl Coenzyme A [cytosol] -> 3-Hydroxyisovaleryl Coenzyme A [mitochondria] | several | - | DBI | -
HIVCACBP: Transport of 3-Hydroxyisovalerylcoa from Mitochondria into the Cytosol | 3-Hydroxyisovaleryl Coenzyme A [mitochondria] -> 3-Hydroxyisovaleryl Coenzyme A [cytosol] | several | - | DBI | -
arm_OCD11COACPT1: Transport of 11-Octadecenoyl Carnitine into the Mitochondrial Matrix (arm) | L-carnitine + 11-Octadecenoyl Coenzyme A -> pmet_OCD11COACPT1 | cytosol | - | CPT1A or CPT1C or CPT1B | -
OCD11COACPT1No1: Transport of 11-Octadecenoyl Carnitine into the Mitochondrial Matrix (No1) | 0.0057438 prot_P50416 [extracellular] + pmet_OCD11COACPT1 [cytosol] -> CoA [cytosol] + 11-Octadecenoyl Carnitine [cytosol] | several | - | CPT1A | -
OCD11CRNCACT: Transport of 11-Octadecenoyl Carnitine into the Mitochondrial Matrix | 11-Octadecenoyl Carnitine [cytosol] -> 11-Octadecenoyl Carnitine [mitochondria] | several | - | SLC25A20 | -
OCD11CRNCACT_REV: Transport of 11-Octadecenoyl Carnitine into the Mitochondrial Matrix (reversible) | 11-Octadecenoyl Carnitine [mitochondria] -> 11-Octadecenoyl Carnitine [cytosol] | several | - | SLC25A20 | -
arm_OCD11COACPT1_REV: Transport of 11-Octadecenoyl Carnitine into the Mitochondrial Matrix (reversible) (arm) | CoA + 11-Octadecenoyl Carnitine -> pmet_OCD11COACPT1_REV | cytosol | - | CPT1A or CPT1C or CPT1B | -
OCD11COACPT1_REVNo1: Transport of 11-Octadecenoyl Carnitine into the Mitochondrial Matrix (reversible) (No1) | 0.0057438 prot_P50416 [extracellular] + pmet_OCD11COACPT1_REV [cytosol] -> L-carnitine [cytosol] + 11-Octadecenoyl Coenzyme A [cytosol] | several | - | CPT1A | -
OCD11COACPT1_REVNo2: Transport of 11-Octadecenoyl Carnitine into the Mitochondrial Matrix (reversible) (No2) | 0.0057438 prot_Q8TCG5 [extracellular] + pmet_OCD11COACPT1_REV [cytosol] -> L-carnitine [cytosol] + 11-Octadecenoyl Coenzyme A [cytosol] | several | - | CPT1C | -
OCD11COACPT1_REVNo3: Transport of 11-Octadecenoyl Carnitine into the Mitochondrial Matrix (reversible) (No3) | 0.0057438 prot_Q92523 [extracellular] + pmet_OCD11COACPT1_REV [cytosol] -> L-carnitine [cytosol] + 11-Octadecenoyl Coenzyme A [cytosol] | several | - | CPT1B | -
OCD11CRNCPT2No1: Transport of 11-Octadecenoyl Carnitine into the Mitochondrial Matrix (No1) | CoA [mitochondria] + 11-Octadecenoyl Carnitine [mitochondria] + 0.0057438 prot_P23786 [extracellular] -> L-carnitine [mitochondria] + 11-Octadecenoyl Coenzyme A [mitochondria] | several | - | CPT2 | -
C161CPT22_REVNo1: C161 Transport into the Mitochondria (reversible) (No1) | (2E)-hexadecenoyl-CoA [mitochondria] + L-carnitine [mitochondria] + 0.0057438 prot_P23786 [extracellular] -> CoA [mitochondria] + hexadecenoylcarnitine(9) [mitochondria] | several | - | CPT2 | -
C161CPT22No1: C161 Transport into the Mitochondria (No1) | CoA [mitochondria] + hexadecenoylcarnitine(9) [mitochondria] + 0.0057438 prot_P23786 [extracellular] -> (2E)-hexadecenoyl-CoA [mitochondria] + L-carnitine [mitochondria] | several | - | CPT2 | -
arm_FAOXC161802m: Beta Oxidation Fatty Acid (arm) | (2E)-hexadecenoyl-CoA + 4 CoA + 3 FAD + 4 H2O + 4 NAD+ -> pmet_FAOXC161802m | mitochondria | - | ACADM or ACADS | -
FAOXC161802mNo1: Beta Oxidation Fatty Acid (No1) | 1.4468e-05 prot_P11310 [extracellular] + pmet_FAOXC161802m [mitochondria] -> 4 acetyl-CoA [mitochondria] + 3 FADH2 [mitochondria] + 4 H+ [mitochondria] + 4 NADH [mitochondria] + octanoyl-CoA [mitochondria] | several | - | ACADM | -
arm_RE3006M_REV: Acetyl Coenzyme A C-Acyltransferase (reversible) (arm) | acetyl-CoA + Cis-6-Dodecenoyl Coenzyme A -> pmet_RE3006M_REV | mitochondria | - | HADHA or HADHB or ACAA2 | -
RE3006M_REVNo1: Acetyl Coenzyme A C-Acyltransferase (reversible) (No1) | 2.3837e-06 prot_P40939 [extracellular] + pmet_RE3006M_REV [mitochondria] -> CoA [mitochondria] + 3-Oxo-Cis-8-Tetradecenoyl Coenzyme A [mitochondria] | several | - | HADHA | -
arm_RE3006M: Acetyl Coenzyme A C-Acyltransferase (arm) | CoA + 3-Oxo-Cis-8-Tetradecenoyl Coenzyme A -> pmet_RE3006M | mitochondria | - | HADHA or HADHB or ACAA2 | -
RE3006MNo1: Acetyl Coenzyme A C-Acyltransferase (No1) | 2.3837e-06 prot_P40939 [extracellular] + pmet_RE3006M [mitochondria] -> acetyl-CoA [mitochondria] + Cis-6-Dodecenoyl Coenzyme A [mitochondria] | several | - | HADHA | -
RE3624MNo1: Acyl Coenzyme A Oxidase (No1) | O2 [mitochondria] + Cis-6-Dodecenoyl Coenzyme A [mitochondria] + 12.8601 prot_Q15067 [extracellular] -> H2O2 [mitochondria] + trans,cis-lauro-2,6-dienoyl-CoA [mitochondria] | several | - | ACOX1 | -
RE3006MNo2: Acetyl Coenzyme A C-Acyltransferase (No2) | 1.8769e-05 prot_P55084 [extracellular] + pmet_RE3006M [mitochondria] -> acetyl-CoA [mitochondria] + Cis-6-Dodecenoyl Coenzyme A [mitochondria] | several | - | HADHB | -
RE3006MNo3: Acetyl Coenzyme A C-Acyltransferase (No3) | 1.8769e-05 prot_P42765 [extracellular] + pmet_RE3006M [mitochondria] -> acetyl-CoA [mitochondria] + Cis-6-Dodecenoyl Coenzyme A [mitochondria] | several | - | ACAA2 | -
arm_RE3005M_REV: 3-Hydroxyacyl Coenzyme A Dehydrogenase (reversible) (arm) | H+ + NADH + 3-Oxo-Cis-8-Tetradecenoyl Coenzyme A -> pmet_RE3005M_REV | mitochondria | - | HSD17B10 or EHHADH or HSD17B4 or HADH | -
RE3005M_REVNo1: 3-Hydroxyacyl Coenzyme A Dehydrogenase (reversible) (No1) | 5.4466e-07 prot_Q99714 [extracellular] + pmet_RE3005M_REV [mitochondria] -> NAD+ [mitochondria] + (3S)-3-Hydroxy-Cis-8-Tetradecenoyl Coenzyme A [mitochondria] | several | - | HSD17B10 | -
arm_RE3005M: 3-Hydroxyacyl Coenzyme A Dehydrogenase (arm) | NAD+ + (3S)-3-Hydroxy-Cis-8-Tetradecenoyl Coenzyme A -> pmet_RE3005M | mitochondria | - | HSD17B10 or EHHADH or HSD17B4 or HADH | -
RE3005MNo1: 3-Hydroxyacyl Coenzyme A Dehydrogenase (No1) | 1.5288e-07 prot_Q99714 [extracellular] + pmet_RE3005M [mitochondria] -> H+ [mitochondria] + NADH [mitochondria] + 3-Oxo-Cis-8-Tetradecenoyl Coenzyme A [mitochondria] | several | - | HSD17B10 | -
RE3005MNo2: 3-Hydroxyacyl Coenzyme A Dehydrogenase (No2) | 1.5288e-07 prot_Q08426 [extracellular] + pmet_RE3005M [mitochondria] -> H+ [mitochondria] + NADH [mitochondria] + 3-Oxo-Cis-8-Tetradecenoyl Coenzyme A [mitochondria] | several | - | EHHADH | -
RE3005MNo3: 3-Hydroxyacyl Coenzyme A Dehydrogenase (No3) | 1.4172e-06 prot_P51659 [extracellular] + pmet_RE3005M [mitochondria] -> H+ [mitochondria] + NADH [mitochondria] + 3-Oxo-Cis-8-Tetradecenoyl Coenzyme A [mitochondria] | several | - | HSD17B4 | -
RE3005MNo4: 3-Hydroxyacyl Coenzyme A Dehydrogenase (No4) | 1.5288e-07 prot_Q16836 [extracellular] + pmet_RE3005M [mitochondria] -> H+ [mitochondria] + NADH [mitochondria] + 3-Oxo-Cis-8-Tetradecenoyl Coenzyme A [mitochondria] | several | - | HADH | -
arm_RE3004M_REV: Enoyl Coenzyme A Hydratase (reversible) (arm) | (3S)-3-Hydroxy-Cis-8-Tetradecenoyl Coenzyme A -> pmet_RE3004M_REV | mitochondria | - | HADHA or EHHADH or ECHS1 or HADHB | -
RE3004M_REVNo1: Enoyl Coenzyme A Hydratase (reversible) (No1) | 2.3837e-06 prot_P40939 [extracellular] + pmet_RE3004M_REV [mitochondria] -> H2O [mitochondria] + Trans-2-Cis-8-Tetradecadienoyl Coenzyme A [mitochondria] | several | - | HADHA | -
arm_RE3003M: Dodecenoyl Coenzyme A Isomerase (arm) | Trans-2-Cis-8-Tetradecadienoyl Coenzyme A -> pmet_RE3003M | mitochondria | - | EHHADH or ECI1 or ECI2 | -
RE3003MNo1: Dodecenoyl Coenzyme A Isomerase (No1) | 1.5288e-07 prot_Q08426 [extracellular] + pmet_RE3003M [mitochondria] -> Trans-3-Cis-8-Tetradecadienoyl Coenzyme A [mitochondria] | several | - | EHHADH | -
RE3001M_REVNo1: 2,4-Dienoyl Coenzyme A Reductase (NADPH) (reversible) (No1) | NADP+ [mitochondria] + Trans-3-Cis-8-Tetradecadienoyl Coenzyme A [mitochondria] + 6.4094e-05 prot_Q16698 [extracellular] -> H+ [mitochondria] + NADPH [mitochondria] + Trans-2-Cis,Cis-4,8-Tetradecatrienoyl Coenzyme A [mitochondria] | several | - | DECR1 | -
RE3001MNo1: 2,4-Dienoyl Coenzyme A Reductase (NADPH) (No1) | H+ [mitochondria] + NADPH [mitochondria] + Trans-2-Cis,Cis-4,8-Tetradecatrienoyl Coenzyme A [mitochondria] + 2.924e-05 prot_Q16698 [extracellular] -> NADP+ [mitochondria] + Trans-3-Cis-8-Tetradecadienoyl Coenzyme A [mitochondria] | several | - | DECR1 | -
arm_RE3003M_REV: Dodecenoyl Coenzyme A Isomerase (reversible) (arm) | Trans-3-Cis-8-Tetradecadienoyl Coenzyme A -> pmet_RE3003M_REV | mitochondria | - | EHHADH or ECI1 or ECI2 | -
RE3003M_REVNo1: Dodecenoyl Coenzyme A Isomerase (reversible) (No1) | 1.5288e-07 prot_Q08426 [extracellular] + pmet_RE3003M_REV [mitochondria] -> Trans-2-Cis-8-Tetradecadienoyl Coenzyme A [mitochondria] | several | - | EHHADH | -
arm_RE3004M: Enoyl Coenzyme A Hydratase (arm) | H2O + Trans-2-Cis-8-Tetradecadienoyl Coenzyme A -> pmet_RE3004M | mitochondria | - | HADHA or EHHADH or ECHS1 or HADHB | -
RE3004MNo1: Enoyl Coenzyme A Hydratase (No1) | 2.3837e-06 prot_P40939 [extracellular] + pmet_RE3004M [mitochondria] -> (3S)-3-Hydroxy-Cis-8-Tetradecenoyl Coenzyme A [mitochondria] | several | - | HADHA | -
RE3004MNo2: Enoyl Coenzyme A Hydratase (No2) | 1.5288e-07 prot_Q08426 [extracellular] + pmet_RE3004M [mitochondria] -> (3S)-3-Hydroxy-Cis-8-Tetradecenoyl Coenzyme A [mitochondria] | several | - | EHHADH | -
RE3004MNo3: Enoyl Coenzyme A Hydratase (No3) | 4.9017e-08 prot_P30084 [extracellular] + pmet_RE3004M [mitochondria] -> (3S)-3-Hydroxy-Cis-8-Tetradecenoyl Coenzyme A [mitochondria] | several | - | ECHS1 | -
RE3004MNo4: Enoyl Coenzyme A Hydratase (No4) | 1.8769e-05 prot_P55084 [extracellular] + pmet_RE3004M [mitochondria] -> (3S)-3-Hydroxy-Cis-8-Tetradecenoyl Coenzyme A [mitochondria] | several | - | HADHB | -
RE3003M_REVNo2: Dodecenoyl Coenzyme A Isomerase (reversible) (No2) | 1.0175e-05 prot_P42126 [extracellular] + pmet_RE3003M_REV [mitochondria] -> Trans-2-Cis-8-Tetradecadienoyl Coenzyme A [mitochondria] | several | - | ECI1 | -
RE3003M_REVNo3: Dodecenoyl Coenzyme A Isomerase (reversible) (No3) | 1.0175e-05 prot_O75521 [extracellular] + pmet_RE3003M_REV [mitochondria] -> Trans-2-Cis-8-Tetradecadienoyl Coenzyme A [mitochondria] | several | - | ECI2 | -
RE3000M_REVNo1: RE3000M (reversible) (No1) | Trans-2-Cis,Cis-4,8-Tetradecatrienoyl Coenzyme A [mitochondria] + 5.6805e-08 prot_Q13011 [extracellular] -> (3E,5Z,8Z)-Tetradecatrienoyl Coenzyme A [mitochondria] | several | - | ECH1 | -
RE3000MNo1: RE3000M (No1) | (3E,5Z,8Z)-Tetradecatrienoyl Coenzyme A [mitochondria] + 5.6805e-08 prot_Q13011 [extracellular] -> Trans-2-Cis,Cis-4,8-Tetradecatrienoyl Coenzyme A [mitochondria] | several | - | ECH1 | -
arm_RE2999M_REV: Dodecenoyl Coenzyme A Isomerase (reversible) (arm) | (3E,5Z,8Z)-Tetradecatrienoyl Coenzyme A -> pmet_RE2999M_REV | mitochondria | - | EHHADH or ECI1 or ECI2 | -
RE2999M_REVNo1: Dodecenoyl Coenzyme A Isomerase (reversible) (No1) | 1.5288e-07 prot_Q08426 [extracellular] + pmet_RE2999M_REV [mitochondria] -> trans-2-cis,cis-5,8-tetradecatrienoyl-CoA [mitochondria] | several | - | EHHADH | -
arm_RE2999M: Dodecenoyl Coenzyme A Isomerase (arm) | trans-2-cis,cis-5,8-tetradecatrienoyl-CoA -> pmet_RE2999M | mitochondria | - | EHHADH or ECI1 or ECI2 | -
RE2999MNo1: Dodecenoyl Coenzyme A Isomerase (No1) | 1.5288e-07 prot_Q08426 [extracellular] + pmet_RE2999M [mitochondria] -> (3E,5Z,8Z)-Tetradecatrienoyl Coenzyme A [mitochondria] | several | - | EHHADH | -
RE2999MNo2: Dodecenoyl Coenzyme A Isomerase (No2) | 1.0175e-05 prot_P42126 [extracellular] + pmet_RE2999M [mitochondria] -> (3E,5Z,8Z)-Tetradecatrienoyl Coenzyme A [mitochondria] | several | - | ECI1 | -
RE2999MNo3: Dodecenoyl Coenzyme A Isomerase (No3) | 1.0175e-05 prot_O75521 [extracellular] + pmet_RE2999M [mitochondria] -> (3E,5Z,8Z)-Tetradecatrienoyl Coenzyme A [mitochondria] | several | - | ECI2 | -
RE2999M_REVNo2: Dodecenoyl Coenzyme A Isomerase (reversible) (No2) | 1.0175e-05 prot_P42126 [extracellular] + pmet_RE2999M_REV [mitochondria] -> trans-2-cis,cis-5,8-tetradecatrienoyl-CoA [mitochondria] | several | - | ECI1 | -
RE2999M_REVNo3: Dodecenoyl Coenzyme A Isomerase (reversible) (No3) | 1.0175e-05 prot_O75521 [extracellular] + pmet_RE2999M_REV [mitochondria] -> trans-2-cis,cis-5,8-tetradecatrienoyl-CoA [mitochondria] | several | - | ECI2 | -
RE3003MNo2: Dodecenoyl Coenzyme A Isomerase (No2) | 1.0175e-05 prot_P42126 [extracellular] + pmet_RE3003M [mitochondria] -> Trans-3-Cis-8-Tetradecadienoyl Coenzyme A [mitochondria] | several | - | ECI1 | -
RE3003MNo3: Dodecenoyl Coenzyme A Isomerase (No3) | 1.0175e-05 prot_O75521 [extracellular] + pmet_RE3003M [mitochondria] -> Trans-3-Cis-8-Tetradecadienoyl Coenzyme A [mitochondria] | several | - | ECI2 | -
RE3004M_REVNo2: Enoyl Coenzyme A Hydratase (reversible) (No2) | 1.5288e-07 prot_Q08426 [extracellular] + pmet_RE3004M_REV [mitochondria] -> H2O [mitochondria] + Trans-2-Cis-8-Tetradecadienoyl Coenzyme A [mitochondria] | several | - | EHHADH | -
RE3004M_REVNo3: Enoyl Coenzyme A Hydratase (reversible) (No3) | 4.9017e-08 prot_P30084 [extracellular] + pmet_RE3004M_REV [mitochondria] -> H2O [mitochondria] + Trans-2-Cis-8-Tetradecadienoyl Coenzyme A [mitochondria] | several | - | ECHS1 | -
RE3004M_REVNo4: Enoyl Coenzyme A Hydratase (reversible) (No4) | 1.8769e-05 prot_P55084 [extracellular] + pmet_RE3004M_REV [mitochondria] -> H2O [mitochondria] + Trans-2-Cis-8-Tetradecadienoyl Coenzyme A [mitochondria] | several | - | HADHB | -
RE3005M_REVNo2: 3-Hydroxyacyl Coenzyme A Dehydrogenase (reversible) (No2) | 5.4466e-07 prot_Q08426 [extracellular] + pmet_RE3005M_REV [mitochondria] -> NAD+ [mitochondria] + (3S)-3-Hydroxy-Cis-8-Tetradecenoyl Coenzyme A [mitochondria] | several | - | EHHADH | -
RE3005M_REVNo3: 3-Hydroxyacyl Coenzyme A Dehydrogenase (reversible) (No3) | 1.4172e-06 prot_P51659 [extracellular] + pmet_RE3005M_REV [mitochondria] -> NAD+ [mitochondria] + (3S)-3-Hydroxy-Cis-8-Tetradecenoyl Coenzyme A [mitochondria] | several | - | HSD17B4 | -
RE3005M_REVNo4: 3-Hydroxyacyl Coenzyme A Dehydrogenase (reversible) (No4) | 5.4466e-07 prot_Q16836 [extracellular] + pmet_RE3005M_REV [mitochondria] -> NAD+ [mitochondria] + (3S)-3-Hydroxy-Cis-8-Tetradecenoyl Coenzyme A [mitochondria] | several | - | HADH | -
RE3006M_REVNo2: Acetyl Coenzyme A C-Acyltransferase (reversible) (No2) | 0.00019841 prot_P55084 [extracellular] + pmet_RE3006M_REV [mitochondria] -> CoA [mitochondria] + 3-Oxo-Cis-8-Tetradecenoyl Coenzyme A [mitochondria] | several | - | HADHB | -
RE3006M_REVNo3: Acetyl Coenzyme A C-Acyltransferase (reversible) (No3) | 0.00019841 prot_P42765 [extracellular] + pmet_RE3006M_REV [mitochondria] -> CoA [mitochondria] + 3-Oxo-Cis-8-Tetradecenoyl Coenzyme A [mitochondria] | several | - | ACAA2 | -
arm_FAOXC80: Beta Oxidation of Med/Long Chain Fatty Acid (arm) | 3 CoA + 3 FAD + 3 H2O + 3 NAD+ + octanoyl-CoA -> pmet_FAOXC80 | mitochondria | - | ACADM or ACADS | -
FAOXC80No1: Beta Oxidation of Med/Long Chain Fatty Acid (No1) | 1.4468e-05 prot_P11310 [extracellular] + pmet_FAOXC80 [mitochondria] -> 4 acetyl-CoA [mitochondria] + 3 FADH2 [mitochondria] + 3 H+ [mitochondria] + 3 NADH [mitochondria] | several | - | ACADM | -
FAOXC80No2: Beta Oxidation of Med/Long Chain Fatty Acid (No2) | 0.0027778 prot_P16219 [extracellular] + pmet_FAOXC80 [mitochondria] -> 4 acetyl-CoA [mitochondria] + 3 FADH2 [mitochondria] + 3 H+ [mitochondria] + 3 NADH [mitochondria] | several | - | ACADS | -
arm_r0633: Trans-Oct-2-Enoyl Coenzyme A Reductase (arm) | NADP+ + octanoyl-CoA -> pmet_r0633 | mitochondria | - | PECR or MECR | -
r0633No1: Trans-Oct-2-Enoyl Coenzyme A Reductase (No1) | 8.7627e-05 prot_Q9BY49 [extracellular] + pmet_r0633 [mitochondria] -> (2E)-octenoyl-CoA [mitochondria] + H+ [mitochondria] + NADPH [mitochondria] | several | - | PECR | -
arm_r0633_REV: Trans-Oct-2-Enoyl Coenzyme A Reductase (reversible) (arm) | (2E)-octenoyl-CoA + H+ + NADPH -> pmet_r0633_REV | mitochondria | - | PECR or MECR | -
r0633_REVNo1: Trans-Oct-2-Enoyl Coenzyme A Reductase (reversible) (No1) | 8.7627e-05 prot_Q9BY49 [extracellular] + pmet_r0633_REV [mitochondria] -> NADP+ [mitochondria] + octanoyl-CoA [mitochondria] | several | - | PECR | -
arm_r1448: Acyl-CoA Oxidase (arm) | octanoyl-CoA + ubiquinone -> pmet_r1448 | mitochondria | - | ACOX3 or ACOX1 | -
r1448No1: Acyl-CoA Oxidase (No1) | 8.0051e-05 prot_O15254 [extracellular] + pmet_r1448 [mitochondria] -> (2E)-octenoyl-CoA [mitochondria] + ubiquinol [mitochondria] | several | - | ACOX3 | -
r1448No2: Acyl-CoA Oxidase (No2) | 8.0051e-05 prot_Q15067 [extracellular] + pmet_r1448 [mitochondria] -> (2E)-octenoyl-CoA [mitochondria] + ubiquinol [mitochondria] | several | - | ACOX1 | -
FAOXC8C6mNo1: Fatty Acid Beta Oxidation (C8->C6), Mitochondrial (No1) | CoA [mitochondria] + FAD [mitochondria] + H2O [mitochondria] + NAD+ [mitochondria] + octanoyl-CoA [mitochondria] + 1.5288e-07 prot_P11310 [extracellular] + 1.5288e-07 prot_P30084 [extracellular] + 1.5288e-07 prot_Q16836 [extracellular] + 1.5288e-07 prot_P42765 [extracellular] -> acetyl-CoA [mitochondria] + FADH2 [mitochondria] + H+ [mitochondria] + hexanoyl-CoA [mitochondria] + NADH [mitochondria] | several | - | ACADM and ECHS1 and HADH and ACAA2 | -
arm_r1450: Acyl-CoA Oxidase (arm) | hexanoyl-CoA + ubiquinone -> pmet_r1450 | mitochondria | - | ACOX3 or ACOX1 | -
r1450No1: Acyl-CoA Oxidase (No1) | 0.0031211 prot_O15254 [extracellular] + pmet_r1450 [mitochondria] -> (2E)-hexenoyl-CoA [mitochondria] + ubiquinol [mitochondria] | several | - | ACOX3 | -
arm_r0791: Trans-Hex-2-Enoyl Coenzyme A Reductase (arm) | (2E)-hexenoyl-CoA + H+ + NADPH -> pmet_r0791 | mitochondria | - | PECR or MECR | -
r0791No1: Trans-Hex-2-Enoyl Coenzyme A Reductase (No1) | 8.7627e-05 prot_Q9BY49 [extracellular] + pmet_r0791 [mitochondria] -> hexanoyl-CoA [mitochondria] + NADP+ [mitochondria] | several | - | PECR | -
FAOXC6C4mNo1: Fatty Acid Beta Oxidation (C6->C4), Mitochondrial (No1) | CoA [mitochondria] + FAD [mitochondria] + H2O [mitochondria] + hexanoyl-CoA [mitochondria] + NAD+ [mitochondria] + 1.5288e-07 prot_P11310 [extracellular] + 1.5288e-07 prot_P30084 [extracellular] + 1.5288e-07 prot_Q16836 [extracellular] + 1.5288e-07 prot_P42765 [extracellular] -> acetyl-CoA [mitochondria] + butyryl-CoA [mitochondria] + FADH2 [mitochondria] + H+ [mitochondria] + NADH [mitochondria] | several | - | ACADM and ECHS1 and HADH and ACAA2 | -
FAOXC4C2mNo1: Fatty Acid Beta Oxidation (C4->C2), Mitochondrial (No1) | butyryl-CoA [mitochondria] + CoA [mitochondria] + FAD [mitochondria] + H2O [mitochondria] + NAD+ [mitochondria] + 1.5288e-07 prot_P16219 [extracellular] + 1.5288e-07 prot_P30084 [extracellular] + 1.5288e-07 prot_Q16836 [extracellular] + 1.5288e-07 prot_P42765 [extracellular] -> 2 acetyl-CoA [mitochondria] + FADH2 [mitochondria] + H+ [mitochondria] + NADH [mitochondria] | several | - | ACADS and ECHS1 and HADH and ACAA2 | -
arm_r0791_REV: Trans-Hex-2-Enoyl Coenzyme A Reductase (reversible) (arm) | hexanoyl-CoA + NADP+ -> pmet_r0791_REV | mitochondria | - | PECR or MECR | -
r0791_REVNo1: Trans-Hex-2-Enoyl Coenzyme A Reductase (reversible) (No1) | 8.7627e-05 prot_Q9BY49 [extracellular] + pmet_r0791_REV [mitochondria] -> (2E)-hexenoyl-CoA [mitochondria] + H+ [mitochondria] + NADPH [mitochondria] | several | - | PECR | -
FAOXC61C4mNo1: Fatty Acid Beta Oxidation (C6:1->C4:0), Mitochondrial (No1) | (2E)-hexenoyl-CoA [mitochondria] + CoA [mitochondria] + H2O [mitochondria] + NAD+ [mitochondria] + 1.5288e-07 prot_P30084 [extracellular] + 1.5288e-07 prot_Q16836 [extracellular] + 1.5288e-07 prot_P42765 [extracellular] -> acetyl-CoA [mitochondria] + butyryl-CoA [mitochondria] + H+ [mitochondria] + NADH [mitochondria] | several | - | ECHS1 and HADH and ACAA2 | -
r0791_REVNo2: Trans-Hex-2-Enoyl Coenzyme A Reductase (reversible) (No2) | 2.4802e-06 prot_Q9BV79 [extracellular] + pmet_r0791_REV [mitochondria] -> (2E)-hexenoyl-CoA [mitochondria] + H+ [mitochondria] + NADPH [mitochondria] | several | - | MECR | -
r0791No2: Trans-Hex-2-Enoyl Coenzyme A Reductase (No2) | 0.0016244 prot_Q9BV79 [extracellular] + pmet_r0791 [mitochondria] -> hexanoyl-CoA [mitochondria] + NADP+ [mitochondria] | several | - | MECR | -
r1450No2: Acyl-CoA Oxidase (No2) | 0.0031211 prot_Q15067 [extracellular] + pmet_r1450 [mitochondria] -> (2E)-hexenoyl-CoA [mitochondria] + ubiquinol [mitochondria] | several | - | ACOX1 | -
r0633_REVNo2: Trans-Oct-2-Enoyl Coenzyme A Reductase (reversible) (No2) | 0.0016244 prot_Q9BV79 [extracellular] + pmet_r0633_REV [mitochondria] -> NADP+ [mitochondria] + octanoyl-CoA [mitochondria] | several | - | MECR | -
r0633No2: Trans-Oct-2-Enoyl Coenzyme A Reductase (No2) | 2.9301e-06 prot_Q9BV79 [extracellular] + pmet_r0633 [mitochondria] -> (2E)-octenoyl-CoA [mitochondria] + H+ [mitochondria] + NADPH [mitochondria] | several | - | MECR | -
FAOXC161802mNo2: Beta Oxidation Fatty Acid (No2) | 6.825e-06 prot_P16219 [extracellular] + pmet_FAOXC161802m [mitochondria] -> 4 acetyl-CoA [mitochondria] + 3 FADH2 [mitochondria] + 4 H+ [mitochondria] + 4 NADH [mitochondria] + octanoyl-CoA [mitochondria] | several | - | ACADS | -
arm_r0309_REV: Trans-Hexadec-2-Enoyl Coenzyme A Reductase (reversible) (arm) | (2E)-hexadecenoyl-CoA + H+ + NADPH -> pmet_r0309_REV | mitochondria | - | PECR or MECR | -
r0309_REVNo1: Trans-Hexadec-2-Enoyl Coenzyme A Reductase (reversible) (No1) | 8.7627e-05 prot_Q9BY49 [extracellular] + pmet_r0309_REV [mitochondria] -> NADP+ [mitochondria] + palmitoyl-CoA [mitochondria] | several | - | PECR | -
arm_FAOXC160: Beta Oxidation of Long Chain Fatty Acid (arm) | 7 CoA + 7 FAD + 7 H2O + 7 NAD+ + palmitoyl-CoA -> pmet_FAOXC160 | mitochondria | - | ACADM or ACADS | -
FAOXC160No1: Beta Oxidation of Long Chain Fatty Acid (No1) | 1.4468e-05 prot_P11310 [extracellular] + pmet_FAOXC160 [mitochondria] -> 8 acetyl-CoA [mitochondria] + 7 FADH2 [mitochondria] + 7 H+ [mitochondria] + 7 NADH [mitochondria] | several | - | ACADM | -
FAOXC160No2: Beta Oxidation of Long Chain Fatty Acid (No2) | 6.825e-06 prot_P16219 [extracellular] + pmet_FAOXC160 [mitochondria] -> 8 acetyl-CoA [mitochondria] + 7 FADH2 [mitochondria] + 7 H+ [mitochondria] + 7 NADH [mitochondria] | several | - | ACADS | -
arm_FAOXC16080m: Beta Oxidation of Long Chain Fatty Acid (arm) | 4 CoA + 4 FAD + 4 H2O + 4 NAD+ + palmitoyl-CoA -> pmet_FAOXC16080m | mitochondria | - | ACADM or ACADS | -
FAOXC16080mNo1: Beta Oxidation of Long Chain Fatty Acid (No1) | 1.4468e-05 prot_P11310 [extracellular] + pmet_FAOXC16080m [mitochondria] -> 4 acetyl-CoA [mitochondria] + 4 FADH2 [mitochondria] + 4 H+ [mitochondria] + 4 NADH [mitochondria] + octanoyl-CoA [mitochondria] | several | - | ACADM | -
FAOXC16080mNo2: Beta Oxidation of Long Chain Fatty Acid (No2) | 6.825e-06 prot_P16219 [extracellular] + pmet_FAOXC16080m [mitochondria] -> 4 acetyl-CoA [mitochondria] + 4 FADH2 [mitochondria] + 4 H+ [mitochondria] + 4 NADH [mitochondria] + octanoyl-CoA [mitochondria] | several | - | ACADS | -
arm_r0309: Trans-Hexadec-2-Enoyl Coenzyme A Reductase (arm) | NADP+ + palmitoyl-CoA -> pmet_r0309 | mitochondria | - | PECR or MECR | -
r0309No1: Trans-Hexadec-2-Enoyl Coenzyme A Reductase (No1) | 8.7627e-05 prot_Q9BY49 [extracellular] + pmet_r0309 [mitochondria] -> (2E)-hexadecenoyl-CoA [mitochondria] + H+ [mitochondria] + NADPH [mitochondria] | several | - | PECR | -
r0309No2: Trans-Hexadec-2-Enoyl Coenzyme A Reductase (No2) | 2.9301e-06 prot_Q9BV79 [extracellular] + pmet_r0309 [mitochondria] -> (2E)-hexadecenoyl-CoA [mitochondria] + H+ [mitochondria] + NADPH [mitochondria] | several | - | MECR | -
arm_r0310: Palmitoyl Coenzyme A:Oxygen 2-Oxidoreductase (arm) | palmitoyl-CoA + ubiquinone -> pmet_r0310 | mitochondria | - | ACADVL or ACOX3 or ACADM or ACOX1 | -
r0310No1: Palmitoyl Coenzyme A:Oxygen 2-Oxidoreductase (No1) | 0.00012801 prot_P49748 [extracellular] + pmet_r0310 [mitochondria] -> (2E)-hexadecenoyl-CoA [mitochondria] + ubiquinol [mitochondria] | several | - | ACADVL | -
r0310No2: Palmitoyl Coenzyme A:Oxygen 2-Oxidoreductase (No2) | 3.5613e-06 prot_O15254 [extracellular] + pmet_r0310 [mitochondria] -> (2E)-hexadecenoyl-CoA [mitochondria] + ubiquinol [mitochondria] | several | - | ACOX3 | -
r0310No3: Palmitoyl Coenzyme A:Oxygen 2-Oxidoreductase (No3) | 1.4468e-05 prot_P11310 [extracellular] + pmet_r0310 [mitochondria] -> (2E)-hexadecenoyl-CoA [mitochondria] + ubiquinol [mitochondria] | several | - | ACADM | -
r0310No4: Palmitoyl Coenzyme A:Oxygen 2-Oxidoreductase (No4) | 3.5613e-06 prot_Q15067 [extracellular] + pmet_r0310 [mitochondria] -> (2E)-hexadecenoyl-CoA [mitochondria] + ubiquinol [mitochondria] | several | - | ACOX1 | -
FAOXC16C14mNo1: Fatty Acid Beta Oxidation (C16->C14), Mitochondrial (No1) | CoA [mitochondria] + FAD [mitochondria] + H2O [mitochondria] + NAD+ [mitochondria] + palmitoyl-CoA [mitochondria] + 1.8769e-05 prot_P49748 [extracellular] + 1.8769e-05 prot_P40939 [extracellular] + 1.8769e-05 prot_P55084 [extracellular] -> acetyl-CoA [mitochondria] + FADH2 [mitochondria] + H+ [mitochondria] + myristoyl-CoA [mitochondria] + NADH [mitochondria] | several | - | ACADVL and HADHA and HADHB | -
arm_FAOXC140: Beta Oxidation of Long Chain Fatty Acid (arm) | 6 CoA + 6 FAD + 6 H2O + myristoyl-CoA + 6 NAD+ -> pmet_FAOXC140 | mitochondria | - | ACADM or ACADS | -
FAOXC140No1: Beta Oxidation of Long Chain Fatty Acid (No1) | 1.4468e-05 prot_P11310 [extracellular] + pmet_FAOXC140 [mitochondria] -> 7 acetyl-CoA [mitochondria] + 6 FADH2 [mitochondria] + 6 H+ [mitochondria] + 6 NADH [mitochondria] | several | - | ACADM | -
FAOXC140No2: Beta Oxidation of Long Chain Fatty Acid (No2) | 6.825e-06 prot_P16219 [extracellular] + pmet_FAOXC140 [mitochondria] -> 7 acetyl-CoA [mitochondria] + 6 FADH2 [mitochondria] + 6 H+ [mitochondria] + 6 NADH [mitochondria] | several | - | ACADS | -
arm_r0652: Trans-Tetradec-2-Enoyl Coenzyme A Reductase (arm) | myristoyl-CoA + NADP+ -> pmet_r0652 | mitochondria | - | PECR or MECR | -
r0652No1: Trans-Tetradec-2-Enoyl Coenzyme A Reductase (No1) | 8.7627e-05 prot_Q9BY49 [extracellular] + pmet_r0652 [mitochondria] -> (2E)-tetradecenoyl-CoA [mitochondria] + H+ [mitochondria] + NADPH [mitochondria] | several | - | PECR | -